Organism: Saccharomyces cerevisiae S288C
Source: YMDB

Proteins:
Probable 1-acyl-sn-glycerol-3-phosphate acyltransferase (SLC1, YDL052C, P33333); Glycerol-3-phosphate O-acyltransferase 1 (GPT1, YBL011W, P32784); Glycerol-3-phosphate O-acyltransferase 2 (GPT2, YKR067W, P36148); Lysophospholipid acyltransferase (ALE1, YOR175C, Q08548); CDP-diacylglycerol--glycerol-3-phosphate 3-phosphatidyltransferase (PGS1, YCL004W, P25578); Phosphatidate cytidylyltransferase (CDS1, YBR029C, P38221); Cardiolipin synthase (CRD1, YDL142C, Q07560); Lipase 5 (TGL5, YOR081C, Q12043); Lipase 4 (TGL4, YKR089C, P36165); Phosphatidylglycerophosphatase GEP4, mitochondrial (GEP4, YHR100C, P38812); Taz1p (N1NWI7); Cld1p (N1P9W4); Mitochondrial distribution and morphology protein 35 (MDM35, YKL053C-A, O60200); Mitochondrial distribution and morphology protein 10 (MDM10, YAL010C, P18409); Maintenance of mitochondrial morphology protein 1 (MMM1, YLL006W, P41800); Mitochondrial distribution and morphology protein 34 (MDM34, YGL219C, P53083); Phosphatidate cytidylyltransferase, mitochondrial (TAM41, YGR046W, P53230); Protein UPS1, mitochondrial (UPS1, YLR193C, Q05776); Lysophosphatidic acid:oleoyl-CoA acyltransferase 1 (LOA1, YPR139C, Q06508); Mitochondrial distribution and morphology protein 12 (MDM12, YOL009C, Q92328)

Metabolites:
Coenzyme A; Glycerol 3-phosphate; Pyrophosphate; LPA(16:0/0:0); Cytidine triphosphate; Palmityl-CoA; Dihydroxyacetone phosphate; Cytidine monophosphate; NADPH; NADP; hexadec-2-enoyl-CoA; palmitoyl-CoA; hydron; water; phosphate; PA(14:1(9Z)/16:0); PA(16:0/16:1(9Z)); CL(14:1(9Z)/16:0/18:0/22:1(11Z)); 1-MLCL(0:0/16:0/16:0/16:0); 2-MLCL(16:0/16:0/16:0/0:0); CDP-DG(14:1(9Z)/16:0); CDP-DG(16:0/16:0); PGP(14:1(9Z)/16:0); PG(14:1(9Z)/16:0); Glycerone phosphate

Reactions of these enzymes among the pathway's metabolites:
1. PA(14:1(9Z)/16:0) + Hydrogen Ion + Cytidine triphosphate => Pyrophosphate + CDP-DG(14:1(9Z)/16:0); enzyme: Phosphatidate cytidylyltransferase (CDS1), Phosphatidate cytidylyltransferase, mitochondrial (TAM41)
2. CDP-DG(14:1(9Z)/16:0) + Glycerol 3-phosphate => PGP(14:1(9Z)/16:0) + Hydrogen Ion + Cytidine monophosphate; enzyme: CDP-diacylglycerol--glycerol-3-phosphate 3-phosphatidyltransferase (PGS1)
3. PGP(14:1(9Z)/16:0) + Water => Phosphate + PG(14:1(9Z)/16:0); enzyme: Phosphatidylglycerophosphatase GEP4, mitochondrial (GEP4)
4. PG(14:1(9Z)/16:0) + CDP-DG(16:0/16:0) => Cytidine monophosphate + Hydrogen Ion + CL(14:1(9Z)/16:0/18:0/22:1(11Z)); enzyme: Cardiolipin synthase (CRD1)
5. CL(14:1(9Z)/16:0/18:0/22:1(11Z)) => 1-MLCL(0:0/16:0/16:0/16:0); enzyme: Cld1p (N1P9W4)
6. 2-MLCL(16:0/16:0/16:0/0:0) => CL(14:1(9Z)/16:0/18:0/22:1(11Z)); enzyme: Taz1p (N1NWI7)

Pathway: Cardiolipin Biosynthesis CL(14:1(9Z)/16:0/18:0/22:1(11Z)) (PW011048)